L-cysteine biosynthesis III (from L-homocysteine) in an organism or community that the file does not name
Subsystem of Mada106 (Talon-Jost/SynCom), a genome-scale metabolic model of an organism or community that the file does not name. It holds 10 reactions and 7 genes.

1. L-Serine hydro-lyase (adding homocysteine), EC 4.2.1.22, 4.2.1.21
   L-Serine + Homocysteine <-> H2O + Cystathionine  (cytosol)
   Genes: gnl_DSMZ_unitig_0_quiver_consensus_2511238_2509865

2. L-cystathionine cysteine-lyase (deaminating; 2-oxobutanoate-forming), EC 4.4.1.1, 4.2.1.15
   H2O + Cystathionine -> NH3 + 2-Oxobutyrate + L-Cysteine  (cytosol)
   Genes: gnl_DSMZ_unitig_0_quiver_consensus_1153011_1154315 or gnl_DSMZ_unitig_0_quiver_consensus_1877737_1876727 or gnl_DSMZ_unitig_0_quiver_consensus_2509802_2508678 or gnl_DSMZ_unitig_0_quiver_consensus_958931_957933

3. L-Cysteine hydrogen-sulfide-lyase (deaminating; pyruvate-forming), EC 4.4.1.1, 4.2.1.15
   H2O + L-Cysteine -> H+ + Pyruvate + NH3 + H2S  (cytosol)
   Genes: gnl_DSMZ_unitig_0_quiver_consensus_1153011_1154315 or gnl_DSMZ_unitig_0_quiver_consensus_1877737_1876727 or gnl_DSMZ_unitig_0_quiver_consensus_2509802_2508678 or gnl_DSMZ_unitig_0_quiver_consensus_958988_957942

4. L-Cystine L-Cysteine-lyase (deaminating), EC 4.4.1.1, 4.2.1.15
   H2O + L-Cystine <-> Pyruvate + NH3 + Thiocysteine  (cytosol)
   Genes: gnl_DSMZ_unitig_0_quiver_consensus_1153011_1154315 or gnl_DSMZ_unitig_0_quiver_consensus_1877737_1876727 or gnl_DSMZ_unitig_0_quiver_consensus_2509802_2508678 or gnl_DSMZ_unitig_0_quiver_consensus_958988_957942

5. L-serine hydro-lyase (adding hydrogen sulfide, L-cysteine-forming), EC 4.2.1.22, 4.2.1.21
   H+ + L-Serine + H2S <-> H2O + L-Cysteine  (cytosol)
   Genes: gnl_DSMZ_unitig_0_quiver_consensus_2511238_2509865

6. Selenomethionine methanethiol-lyase (deaminating), EC 4.4.1.1, 4.2.1.15
   H2O + Selenomethionine <-> NH3 + 2-Oxobutyrate + Methaneselenol  (cytosol)
   Genes: gnl_DSMZ_unitig_0_quiver_consensus_1153032_1154318 or gnl_DSMZ_unitig_0_quiver_consensus_1877737_1876727 or gnl_DSMZ_unitig_0_quiver_consensus_2509802_2508678 or gnl_DSMZ_unitig_0_quiver_consensus_958931_957933

7. Selenocystathionine Lysteine-lyase (deaminating), EC 4.4.1.1, 4.2.1.15
   H2O + Selenocystathionine <-> NH3 + 2-Oxobutyrate + Selenocysteine  (cytosol)
   Genes: gnl_DSMZ_unitig_0_quiver_consensus_1153011_1154315 or gnl_DSMZ_unitig_0_quiver_consensus_1877737_1876727 or gnl_DSMZ_unitig_0_quiver_consensus_2509802_2508678 or gnl_DSMZ_unitig_0_quiver_consensus_958931_957933

8. L-Serine hydro-lyase (adding homocysteine), EC 4.2.1.22, 4.2.1.21
   L-Serine + Selenohomocysteine <-> H2O + Selenocystathionine  (cytosol)
   Genes: gnl_DSMZ_unitig_0_quiver_consensus_2511238_2509865

9. 2-Aminobut-2-enoate aminohydrolase (spontaneous), EC 4.4.1.1, 4.2.1.15
   H2O + 2-Aminobut-2-enoate -> NH3 + 2-Oxobutyrate  (cytosol)
   Genes: gnl_DSMZ_unitig_0_quiver_consensus_1153032_1154318 or gnl_DSMZ_unitig_0_quiver_consensus_1877737_1876727 or gnl_DSMZ_unitig_0_quiver_consensus_2509802_2508678 or gnl_DSMZ_unitig_0_quiver_consensus_958931_957933

10. L-serine hydro-lyase (adding homocysteine; L-cystathionine-forming), EC 4.2.1.22, 4.2.1.21
   L-Serine + Homocysteine <-> H2O + (2R)-2-azaniumyl-4-{[(2R)-2-azaniumyl-2-carboxylatoethyl]sulfanyl}butanoate  (cytosol)
   Genes: gnl_DSMZ_unitig_0_quiver_consensus_2511238_2509865

Genes: gnl_DSMZ_unitig_0_quiver_consensus_1153011_1154315, gnl_DSMZ_unitig_0_quiver_consensus_1877737_1876727, gnl_DSMZ_unitig_0_quiver_consensus_2509802_2508678, gnl_DSMZ_unitig_0_quiver_consensus_958988_957942, gnl_DSMZ_unitig_0_quiver_consensus_958931_957933, gnl_DSMZ_unitig_0_quiver_consensus_2511238_2509865, gnl_DSMZ_unitig_0_quiver_consensus_1153032_1154318